One subsystem of blankName (saracardoso/Metabolic_Models), a genome-scale metabolic model of Homo sapiens: 4034 reactions and 586 genes (part 13 of 21).

- phosphatidate-LD-PC pool [endoplasmic reticulum] -> phosphatidate-LD-PC pool [cytosol]. MAR09724, no gene assigned. Closed in the default model.
- glycophosphatidylinositol-(GPI)-anchored-protein-precursor [endoplasmic reticulum] <-> glycophosphatidylinositol-(GPI)-anchored-protein-precursor [cytosol]. MAR09732, no gene assigned.
- glycophosphatidylinositol-(GPI)-anchored-protein-precursor [cytosol] <-> glycophosphatidylinositol-(GPI)-anchored-protein-precursor [extracellular]. MAR09731, no gene assigned.
- 10-formyl-THF [cytosol] -> 10-formyl-THF [mitochondria]. 10-Formyltetrahydrofolate Mitochondrial Transport via Diffusion, no gene assigned. PMID 11375437. Closed in the default model.
- 5-hydroxy-L-tryptophan [cytosol] + ATP [cytosol] + H2O [cytosol] -> 5-hydroxy-L-tryptophan [extracellular] + ADP [cytosol] + H+ [cytosol] + Pi [cytosol]. 5-Hydroxy-L-Tryptophan Secretion via Secretory Vesicle (ATP Driven) (EC 1.13.11.52), encoded by SLC18A1 or SLC18A2. PMID 12827358, 15383652. Closed in the default model.
- provitamin D3 [endoplasmic reticulum] <-> provitamin D3 [cytosol]. Cholesterol Precursor Intracellular Transport, no gene assigned.
- ATP [cytosol] + H2O [cytosol] + provitamin D3 [cytosol] -> ADP [cytosol] + H+ [cytosol] + Pi [cytosol] + provitamin D3 [extracellular]. Transport of Cholesta-5, 7-Dien-3Beta-Ol, Active Transport (EC 3.1.1.4), no gene assigned. Closed in the default model.
- provitamin D3 [cytosol] <-> provitamin D3 [extracellular]. Transport of Cholesta-5, 7-Dien-3Beta-Ol, Diffusion (EC 3.1.1.4), no gene assigned.
- acetyl-CoA [cytosol] <-> acetyl-CoA [endoplasmic reticulum]. Acetyl Coenzyme A Transport, encoded by SLC33A1.
- (7Z,10Z,13Z,16Z)-docosatetraenoyl-CoA [cytosol] <-> (7Z,10Z,13Z,16Z)-docosatetraenoyl-CoA [peroxisome]. Fatty Acid Intracellular Transport, no gene assigned.
- adrenaline [cytosol] + ATP [cytosol] + H2O [cytosol] -> ADP [cytosol] + adrenaline [extracellular] + H+ [cytosol] + Pi [cytosol]. Adrenaline Secretion via Secretory Vesicle (ATP Driven), encoded by SLC18A1 or SLC18A2. PMID 12827358, 15383652. Closed in the default model.
- ATP [cytosol] + H2O [cytosol] -> ADP [cytosol] + H+ [lysosome] + Pi [cytosol]. V-Type ATPase, H+ Transporting, Lysosomal (EC 3.6.3.14), encoded by ((ATP6V0A4 and ATP6V0E1 and ATP6V0B and ATP6V0D2 and ATP6V0C) or (ATP6V0E1 and ATP6V0B and ATP6V0D2 and ATP6V0A2 and ATP6V0C) or (ATP6V0A4 and ATP6V0E1 and ATP6V0B and ATP6V0D1 and ATP6V0C) or (ATP6V0A1 and ATP6V0E1 and ATP6V0B and ATP6V0D2 and ATP6V0C) or (ATP6V0A1 and ATP6V0E1 and ATP6V0B and ATP6V0D1 and ATP6V0C) or (TCIRG1 and ATP6V0E1 and ATP6V0B and ATP6V0D1 and ATP6V0C) or (ATP6V0E1 and ATP6V0B and ATP6V0D1 and ATP6V0A2 and ATP6V0C) or (TCIRG1 and ATP6V0E1 and ATP6V0B and ATP6V0D2 and ATP6V0C)) and ((ATP6V1H and ATP6V1D and ATP6V1A and ATP6V1F and ATP6V1G1 and ATP6V1B2 and ATP6V1C1 and ATP6V1E2) or (ATP6V1H and ATP6V1D and ATP6V1A and ATP6V1B1 and ATP6V1F and ATP6V1G1 and ATP6V1C1 and ATP6V1E2) or (ATP6V1H and ATP6V1D and ATP6V1A and ATP6V1F and ATP6V1G1 and ATP6V1C2 and ATP6V1B2 and ATP6V1E2) or (ATP6V1H and ATP6V1D and ATP6V1A and ATP6V1F and ATP6V1E1 and ATP6V1G1 and ATP6V1B2 and ATP6V1C1) or (ATP6V1H and ATP6V1D and ATP6V1A and ATP6V1B1 and ATP6V1F and ATP6V1E1 and ATP6V1G1 and ATP6V1C1) or (ATP6V1H and ATP6V1D and ATP6V1A and ATP6V1F and ATP6V1B2 and ATP6V1C1 and ATP6V1G2 and ATP6V1E2) or (ATP6V1H and ATP6V1D and ATP6V1A and ATP6V1F and ATP6V1C2 and ATP6V1B2 and ATP6V1G2 and ATP6V1E2) or (ATP6V1H and ATP6V1D and ATP6V1A and ATP6V1F and ATP6V1E1 and ATP6V1B2 and ATP6V1C1 and ATP6V1G2) or (ATP6V1H and ATP6V1D and ATP6V1A and ATP6V1B1 and ATP6V1F and ATP6V1E1 and ATP6V1G3 and ATP6V1C1) or (ATP6V1H and ATP6V1D and ATP6V1A and ATP6V1F and ATP6V1C2 and ATP6V1B2 and ATP6V1G3 and ATP6V1E2) or (ATP6V1H and ATP6V1D and ATP6V1A and ATP6V1B1 and ATP6V1F and ATP6V1E1 and ATP6V1C2 and ATP6V1G2) or (ATP6V1H and ATP6V1D and ATP6V1A and ATP6V1B1 and ATP6V1F and ATP6V1C2 and ATP6V1G2 and ATP6V1E2) or (ATP6V1H and ATP6V1D and ATP6V1A and ATP6V1B1 and ATP6V1F and ATP6V1E1 and ATP6V1C1 and ATP6V1G2) or (ATP6V1H and ATP6V1D and ATP6V1A and ATP6V1F and ATP6V1B2 and ATP6V1G3 and ATP6V1C1 and ATP6V1E2) or (ATP6V1H and ATP6V1D and ATP6V1A and ATP6V1F and ATP6V1E1 and ATP6V1B2 and ATP6V1G3 and ATP6V1C1) or (ATP6V1H and ATP6V1D and ATP6V1A and ATP6V1B1 and ATP6V1F and ATP6V1C1 and ATP6V1G2 and ATP6V1E2) or (ATP6V1H and ATP6V1D and ATP6V1A and ATP6V1B1 and ATP6V1F and ATP6V1G3 and ATP6V1C1 and ATP6V1E2) or (ATP6V1H and ATP6V1D and ATP6V1A and ATP6V1F and ATP6V1E1 and ATP6V1C2 and ATP6V1B2 and ATP6V1G3) or (ATP6V1H and ATP6V1D and ATP6V1A and ATP6V1F and ATP6V1E1 and ATP6V1C2 and ATP6V1B2 and ATP6V1G2) or (ATP6V1H and ATP6V1D and ATP6V1A and ATP6V1B1 and ATP6V1F and ATP6V1E1 and ATP6V1C2 and ATP6V1G3) or (ATP6V1H and ATP6V1D and ATP6V1A and ATP6V1B1 and ATP6V1F and ATP6V1C2 and ATP6V1G3 and ATP6V1E2) or (ATP6V1H and ATP6V1D and ATP6V1A and ATP6V1B1 and ATP6V1F and ATP6V1G1 and ATP6V1C2 and ATP6V1E2) or (ATP6V1H and ATP6V1D and ATP6V1A and ATP6V1B1 and ATP6V1F and ATP6V1E1 and ATP6V1G1 and ATP6V1C2) or (ATP6V1H and ATP6V1D and ATP6V1A and ATP6V1F and ATP6V1E1 and ATP6V1G1 and ATP6V1C2 and ATP6V1B2)). PMID 10224039, 12628346.
- benzoate [extracellular] <-> benzoate [cytosol]. Benzoate Transport (Diffusion) (EC 3.5.1.6), no gene assigned.
- benzoate [cytosol] -> benzoate [endoplasmic reticulum]. Benzene Transporter, Endoplasmic Reticulum, no gene assigned. Closed in the default model.
- benzoate [cytosol] <-> benzoate [mitochondria]. Intracellular Transport of Benzoate, no gene assigned.
- CDP-diacylglycerol-LD-PI pool [cytosol] -> CDP-diacylglycerol-LD-PI pool [mitochondria]. Intracellular Transport (EC 1.1.1.197), no gene assigned. Closed in the default model.
- (7Z,10Z,13Z,16Z,19Z)-docosapentaenoyl-CoA [cytosol] -> (7Z,10Z,13Z,16Z,19Z)-docosapentaenoyl-CoA [peroxisome]. Fatty Acid Intracellular Transport, no gene assigned. Closed in the default model.
- ceramide-1P pool [cytosol] -> ceramide-1P pool [extracellular]. Crmp Hs Transport (EC 2.7.7.15), no gene assigned. PMID 15585321. Closed in the default model.
- 4,8-dimethylnonanoylcarnitine [peroxisome] <-> 4,8-dimethylnonanoylcarnitine [mitochondria]. Carnitine Transport Peroxisome to Mitochondria, no gene assigned. PMID 12814641, 15464416.
- glycochenodeoxycholate [peroxisome] <-> glycochenodeoxycholate [cytosol]. Bile Acid Intracellular Transport (EC 1.14.19.1), no gene assigned.
- glycochenodeoxycholate [cytosol] + lepidimoide [cytosol] -> glycochenodeoxycholate [extracellular] + lepidimoide [extracellular]. MAR01859, no gene assigned. Closed in the default model.
- glycochenodeoxycholate [extracellular] <-> glycochenodeoxycholate [cytosol]. Bile Acid Intracellular Transport (EC 1.14.19.1), no gene assigned.
- dihydrofolate [cytosol] <-> dihydrofolate [mitochondria]. Dihydrofolate Reversible Mitochondrial Transport (EC 2.8.2.2), no gene assigned. PMID 11375437.
- farnesyl-PP [peroxisome] -> farnesyl-PP [cytosol]. Lipid, Flip-Flop Intracellular Transport (EC 6.3.2.17), no gene assigned. PMID 12840657. Closed in the default model.
- farnesyl-PP [cytosol] <-> farnesyl-PP [endoplasmic reticulum]. Transport of Farnesyl Diphosphate into the Endoplasmic Reticulum, no gene assigned.
- farnesyl-PP [peroxisome] <-> farnesyl-PP [endoplasmic reticulum]. Lipid, Flip-Flop Intracellular Transport (EC 6.3.2.17), no gene assigned. PMID 12121718, 12840657, 14713247.
- Ley Glycolipid [extracellular] -> Ley Glycolipid [cytosol]. Blood Group Intracellular Transport, no gene assigned. Closed in the default model.
- Ley Glycolipid [Golgi apparatus] -> Ley Glycolipid [cytosol]. Blood Group Intracellular Transport, no gene assigned. Closed in the default model.
- Leb Glycolipid [extracellular] -> Leb Glycolipid [cytosol]. Blood Group Intracellular Transport, no gene assigned. Closed in the default model.
- Leb Glycolipid [Golgi apparatus] -> Leb Glycolipid [cytosol]. Blood Group Intracellular Transport (EC 3.2.1.51), no gene assigned. Closed in the default model.
- Galactosyl Glucosyl Ceramide [cytosol] <-> Galactosyl Glucosyl Ceramide [Golgi apparatus]. Transport of Galactosyl Glucosyl Ceramide (EC 3.2.1.23), no gene assigned.
- Galactosyl Glucosyl Ceramide [cytosol] <-> Galactosyl Glucosyl Ceramide [lysosome]. Transport of Galactosyl Glucosyl Ceramide (EC 3.2.1.23), no gene assigned.
- glycocholate [peroxisome] -> glycocholate [cytosol]. Bile Acid Intracellular Transport, no gene assigned. Closed in the default model.
- glycocholate [cytosol] + lepidimoide [cytosol] -> glycocholate [extracellular] + lepidimoide [extracellular]. MAR01852, encoded by SLC10A1. PMID 15975683. Closed in the default model.
- glycocholate [extracellular] + HCO3- [cytosol] -> glycocholate [cytosol] + HCO3- [extracellular]. MAR08879, encoded by SLCO1A2 or SLCO1B3 or SLCO1B1. Closed in the default model.
- glycocholate [extracellular] -> glycocholate [cytosol]. Bile Acid Intracellular Transport (EC 2.4.1.88), no gene assigned. Closed in the default model.
- GDP [cytosol] <-> GDP [Golgi apparatus]. Transport of Guanosine-5'-Diphosphate (EC 2.1.2.10), no gene assigned.
- (S)-Glycerate [cytosol] -> (S)-Glycerate [extracellular]. Secretion of L-Glycerate (EC 1.2.3.5), no gene assigned. PMID 9604805.
- (2E)-hexadecenoyl-CoA [cytosol] -> (2E)-hexadecenoyl-CoA [peroxisome]. Transport of Trans-Hexadec-2-Enoyl Coenzyme A, no gene assigned. Closed in the default model.
- ATP [cytosol] + H2O [cytosol] + K+ [extracellular] -> ADP [cytosol] + H+ [extracellular] + K+ [cytosol] + Pi [cytosol]. H+/K+ Gastric/Non-Gastric P-ATPase And ABC ATPase (EC 3.6.3.10), encoded by ATP4A and ATP4B. PMID 2160952, 7900835. Closed in the default model.
- HMG-CoA [cytosol] -> HMG-CoA [peroxisome]. Hydroxymethylglutaryl Coenzyme A Reversible Peroxisomal Transport, no gene assigned. PMID 14713247. Closed in the default model.
- H+ [cytosol] -> H+ [endoplasmic reticulum]. H Transporter, Endoplasmic Reticulum, no gene assigned. Closed in the default model.
- H+ [cytosol] -> H+ [peroxisome]. H Transporter, Peroxisome, no gene assigned. Closed in the default model.
- lactose [Golgi apparatus] -> lactose [extracellular]. Lactose Transport from Golgi to Extracellular (Via Vesicle) (EC 1.14.13.9), no gene assigned. Closed in the default model.
- ATP [cytosol] + H2O [cytosol] + lipoic acid [extracellular] + Na+ [extracellular] -> ADP [cytosol] + H+ [cytosol] + lipoic acid [cytosol] + Na+ [cytosol] + Pi [cytosol]. Transport of Lipoate  via Sodium Symport, encoded by SLC5A6. PMID 10329687, 10334869, 12646417, 15561972, 9516450.
- 2-lysolecithin pool [extracellular] <-> 2-lysolecithin pool [cytosol]. Lysophosphatidylcholine Transport, no gene assigned. PMID 9430701.
- 1-acylglycerol-3P pool [extracellular] -> 1-acylglycerol-3P pool [cytosol]. Monoacylglycerol 2 Transport (EC 1.2.1.5), no gene assigned. PMID 10344773. Closed in the default model.
- Na+ [extracellular] -> Na+ [cytosol]. Sodium Transport (Uniport), encoded by SLC5A1 or SLC5A5 or SLC5A3. PMID 10893432, 11024018, 11034615, 12679487, 12748858, 1372904, 15546855, 2490366, 7537337, 7789985, 8063771, 8559252, 8806637, 9341168. Closed in the default model.
- Na+ [cytosol] + NH4+ [extracellular] -> Na+ [extracellular] + NH4+ [cytosol]. Sodium/Ammonium Proton Antiporter, encoded by SLC9A3 or SLC9A1 or SLC9A2. PMID 10444453, 12845533, 2536298, 2581505, 7631746, 8199403, 8595899. Closed in the default model.
- H+ [extracellular] + NH4+ [cytosol] -> H+ [cytosol] + NH4+ [extracellular]. Transport of Ammonium ion via Proton Antiport (EC 2.7.4.6), encoded by RHAG or RHBG. PMID 10444453, 11024028, 12920597, 1417776, 14966114, 15284342, 8595899. Closed in the default model.
- octanoyl-CoA [cytosol] <-> octanoyl-CoA [peroxisome]. Fatty Acid Intracellular Transport, no gene assigned.
- oxalate [peroxisome] -> oxalate [cytosol]. Oxalate Transport Out of Peroxisome (EC 4.1.1.23), no gene assigned. PMID 15240345. Closed in the default model.
- phosphatidate-LD-TAG pool [cytosol] <-> phosphatidate-LD-TAG pool [nucleus]. Phosphatidate Transport, Nuclear, no gene assigned.
- ATP [cytosol] + H2O [cytosol] + PC-LD pool [mitochondria] -> ADP [cytosol] + H+ [cytosol] + PC-LD pool [cytosol] + Pi [cytosol]. Phosphatidylcholine Flippase (EC 3.6.3.1), encoded by ATP10A. PMID 10856717, 11353404.
- ATP [cytosol] + H2O [cytosol] + PC-LD pool [cytosol] -> ADP [cytosol] + H+ [cytosol] + PC-LD pool [extracellular] + Pi [cytosol]. MAR00476, encoded by ABCB4 or ABCA1. PMID 16858612. Closed in the default model.
- PC-LD pool [cytosol] <-> PC-LD pool [Golgi apparatus]. MAR00734, no gene assigned.
- PC-LD pool [cytosol] -> PC-LD pool [extracellular]. Transport of Phosphatidylcholine, no gene assigned. Closed in the default model.
- PC-LD pool [cytosol] -> PC-LD pool [nucleus]. Phosphatidylcholine Scramblase, no gene assigned. Closed in the default model.
- Phytanate [extracellular] <-> Phytanate [cytosol]. Fatty Acid Transport via Diffusion (EC 1.14.99.1), no gene assigned.
- Pi [endoplasmic reticulum] <-> Pi [cytosol]. Phosphate Transport, Endoplasmic Reticulum, encoded by SLC37A4. PMID 11879177.
- Pi [cytosol] <-> Pi [peroxisome]. Phosphate Transporter, Peroxisome (EC 2.4.1.198), no gene assigned.
- 2(S)-pristanal [peroxisome] <-> 2(S)-pristanal [cytosol]. Transport of Pristanal, Peroxisomal, no gene assigned.
- pristanic acid [peroxisome] -> pristanic acid [cytosol]. Transport of Pristanic Acid, Peroxisomal (EC 1.13.11.27), no gene assigned. Closed in the default model.
- ATP [cytosol] + H2O [cytosol] + pristanic acid [cytosol] -> ADP [cytosol] + H+ [cytosol] + Pi [cytosol] + pristanic acid [extracellular]. Transport (ATP-Dependent) into Extracellular Space, no gene assigned. PMID 9831619, 5555776, 23104810.
- retinyl-ester [cytosol] -> retinyl-ester [extracellular]. Fatty Acid Retinol Efflux, no gene assigned. PMID 1503811.
- Fatty Acid 9-Cis-Retinol [cytosol] -> Fatty Acid 9-Cis-Retinol [extracellular]. Fatty Acid Retinol Efflux (9-Cis), no gene assigned. PMID 1503811. Closed in the default model.
- Protein-Linked Serine Or Threonine Residue (O-Glycosylation Site) [Golgi apparatus] <-> Protein-Linked Serine Or Threonine Residue (O-Glycosylation Site) [lysosome]. Ser/Thr Transport (from Golgi to Lysosome), no gene assigned. PMID 10811962, 11161786.
- taurocholate [peroxisome] -> taurocholate [cytosol]. Bile Acid Intracellular Transport (EC 3.2.1.26), no gene assigned. Closed in the default model.
- 2 H2O [mitochondria] + thiamin-PP [cytosol] -> 2 H2O [cytosol] + thiamin-PP [mitochondria]. Thiamine Diphosphate Transport in via Anion Antiport, Mitochondria, no gene assigned. PMID 12014993.
- 3 H2O [extracellular] + thiamin-PPP [cytosol] -> 3 H2O [cytosol] + thiamin-PPP [extracellular]. Thiamine Triphosphate Transport in via Anion Antiport, encoded by SLC19A1. PMID 10542220, 14770311.
- (5Z,8Z,11Z,14Z,17Z)-eicosapentaenoyl-CoA [cytosol] <-> (5Z,8Z,11Z,14Z,17Z)-eicosapentaenoyl-CoA [peroxisome]. Fatty Acid Intracellular Transport, no gene assigned.
- 26-hydroxycholesterol [endoplasmic reticulum] -> 26-hydroxycholesterol [mitochondria]. 27 Hydroxy Cholesterol Transport, no gene assigned. Closed in the default model.
- 26-hydroxycholesterol [mitochondria] -> 26-hydroxycholesterol [cytosol]. Transport of 26-Hydroxycholesterol, Intracellular, no gene assigned. Closed in the default model.
- 26-hydroxycholesterol [cytosol] -> 26-hydroxycholesterol [extracellular]. Transport of 26-Hydroxycholesterol, Extracellular Space, within Lipoproteins, no gene assigned. PMID 10998465.
- cholest-5-ene-3beta,7alpha,24(S)-triol [endoplasmic reticulum] -> cholest-5-ene-3beta,7alpha,24(S)-triol [cytosol]. 24 Trihydroxy Cholesterol Transport (EC 6.2.1.7), no gene assigned. Closed in the default model.
- cholest-5-ene-3beta,7alpha,24(S)-triol [cytosol] -> cholest-5-ene-3beta,7alpha,24(S)-triol [extracellular]. 24 Trihydroxy Cholesterol Transport (EC 6.2.1.7), no gene assigned. Closed in the default model.
- cholest-5-ene-3beta,7alpha,25-triol [endoplasmic reticulum] <-> cholest-5-ene-3beta,7alpha,25-triol [cytosol]. 25 Trihydroxy Cholesterol Transport (EC 6.2.1.7), no gene assigned.
- cholest-5-ene-3beta,7alpha,25-triol [cytosol] <-> cholest-5-ene-3beta,7alpha,25-triol [extracellular]. 25 Trihydroxy Cholesterol Transport (EC 6.2.1.7), no gene assigned.
- cholest-5-ene-3beta,7alpha,27-triol [endoplasmic reticulum] <-> cholest-5-ene-3beta,7alpha,27-triol [cytosol]. 27 Trihydroxy Cholesterol Transport, no gene assigned.
- cholest-5-ene-3beta,7alpha,27-triol [cytosol] <-> cholest-5-ene-3beta,7alpha,27-triol [extracellular]. 27 Trihydroxy Cholesterol Transport, no gene assigned.
- arachidonate [lysosome] -> arachidonate [endoplasmic reticulum]. Transport Reaction, no gene assigned. PMID 11023036, 12739169, 12856180, 12883891, 1554704, 18021224, 4553030, 793184, 8725559, 8781017.
- palmitate [lysosome] -> palmitate [endoplasmic reticulum]. Transport Reaction, no gene assigned. PMID 11023036, 12739169, 12856180, 12883891, 1554704, 18021224, 4553030, 793184, 8725559, 8781017. Closed in the default model.
- stearidonic acid [lysosome] -> stearidonic acid [endoplasmic reticulum]. Solute Carrier Family 27 (Fatty Acid Transporter), Member 5 Tcdb:4.C.1.1.5 Tcdb:4.C.1.1.8, encoded by SLC27A5. PMID 11023036, 12739169, 12856180, 12883891, 1554704, 18021224, 4553030, 793184, 8725559, 8781017.
- linoleate [lysosome] -> linoleate [endoplasmic reticulum]. Vesicular Transport, no gene assigned. PMID 11023036, 12739169, 12856180, 12883891, 1554704, 18021224, 4553030, 793184, 8725559, 8781017.
- choloyl-CoA [endoplasmic reticulum] <-> choloyl-CoA [cytosol]. Postulated Transport Reaction, no gene assigned. PMID 10884298, 6469982.
- choloyl-CoA [cytosol] <-> choloyl-CoA [peroxisome]. MAR01656, no gene assigned. PMID 10884298, 6469982.
- choloyl-CoA [cytosol] + H+ [inner mitochondria] -> choloyl-CoA [mitochondria] + H+ [mitochondria]. MAR07758, encoded by DBI.
- 25(R)DHCA-CoA [endoplasmic reticulum] + ATP [endoplasmic reticulum] + H2O [endoplasmic reticulum] -> 25(R)DHCA-CoA [peroxisome] + ADP [endoplasmic reticulum] + H+ [endoplasmic reticulum] + Pi [endoplasmic reticulum]. Postulated Transport Reaction, no gene assigned. PMID 12543708, 17034878. Closed in the default model.
- ATP [peroxisome] + H2O [peroxisome] + taurocholate [peroxisome] -> ADP [peroxisome] + H+ [peroxisome] + Pi [peroxisome] + taurocholate [extracellular]. Vesicular Transport, no gene assigned. PMID 12663868, 14716480, 15209530, 15297262, 1599411, 17416343, 9068608. Closed in the default model.
- ATP [peroxisome] + H2O [peroxisome] + taurochenodeoxycholate [peroxisome] -> ADP [peroxisome] + H+ [peroxisome] + Pi [peroxisome] + taurochenodeoxycholate [extracellular]. Vesicular Transport, no gene assigned. PMID 15297262, 17416343. Closed in the default model.
- gamma-linolenate [lysosome] -> gamma-linolenate [endoplasmic reticulum]. Vesicular Transport (EC 3.1.1.13), no gene assigned. PMID 11023036, 12739169, 12856180, 12883891, 1554704, 18021224, 4553030, 793184, 8725559, 8781017. Closed in the default model.
- oleate [lysosome] -> oleate [endoplasmic reticulum]. Vesicular Transport (EC 3.1.1.13), no gene assigned. PMID 11023036, 12739169, 12856180, 12883891, 1554704, 18021224, 4553030, 793184, 8725559, 8781017. Closed in the default model.
- palmitolate [lysosome] -> palmitolate [endoplasmic reticulum]. Vesicular Transport (EC 3.1.1.13), no gene assigned. PMID 11023036, 12739169, 12856180, 12883891, 1554704, 18021224, 4553030, 793184, 8725559, 8781017. Closed in the default model.
- linolenate [lysosome] -> linolenate [endoplasmic reticulum]. Vesicular Transport, no gene assigned. PMID 11023036, 12739169, 12856180, 12883891, 1554704, 18021224, 4553030, 793184, 8725559, 8781017. Closed in the default model.
- dihomo-gamma-linolenate [lysosome] -> dihomo-gamma-linolenate [endoplasmic reticulum]. Vesicular Transport, no gene assigned. PMID 11023036, 12739169, 12856180, 12883891, 1554704, 18021224, 4553030, 793184, 8725559, 8781017.
- formaldehyde [extracellular] <-> formaldehyde [cytosol]. Free Diffusion (EC 4.2.1.1), no gene assigned. PMID 10938543, 11493685, 12713833, 12747791, 14640555, 17259996, 17504134, 17826101, 7011879, 7672338.
- formaldehyde [cytosol] -> formaldehyde [mitochondria]. MAR08532, no gene assigned. Closed in the default model.
- formaldehyde [cytosol] -> formaldehyde [peroxisome]. MAR03867, no gene assigned. Closed in the default model.
- formaldehyde [cytosol] -> formaldehyde [lysosome]. MAR08531, no gene assigned. Closed in the default model.
- Pi [cytosol] -> Pi [extracellular]. Facilitated Diffusion (EC 4.2.1.1), no gene assigned. PMID 10938543, 11493685, 12713833, 12747791, 14640555, 17259996, 17504134, 17826101, 7011879, 7672338. Closed in the default model.
- palmitoleoyl-CoA [cytosol] -> palmitoleoyl-CoA [mitochondria]. Postulated Transport Reaction (EC 2.3.1.86), no gene assigned. Closed in the default model.
- gamma-linolenoyl-CoA [cytosol] -> gamma-linolenoyl-CoA [endoplasmic reticulum]. Utilized Transport, no gene assigned. PMID 10049700, 10574970, 11389679, 11557028, 11564694, 12824232, 12930836, 14574404, 16288981, 911815. Closed in the default model.
- dihomo-gamma-linolenoyl-CoA [cytosol] -> dihomo-gamma-linolenoyl-CoA [endoplasmic reticulum]. Utilized Transport, no gene assigned. PMID 10049700, 10574970, 11389679, 11557028, 11564694, 12824232, 12930836, 14574404, 16288981, 911815. Closed in the default model.
- 1.5 Na+ [extracellular] + Pi [extracellular] <-> 1.5 Na+ [cytosol] + Pi [cytosol]. Phosphate Transport In/Out via Na+ Symporter, encoded by SLC20A1 or SLC20A2. PMID 12759754.
- O-acetylcarnitine [peroxisome] -> O-acetylcarnitine [cytosol]. Transport of Acetylcarnitine from Peroxisomes to Cytosol, encoded by SLC25A20. PMID 11257506. Closed in the default model.
- O-acetylcarnitine [cytosol] -> O-acetylcarnitine [mitochondria]. O-Acetylcarnintine Transport into Mitochondria via Diffusion (EC 3.1.3.2), encoded by SLC25A20. PMID 14598172, 977593. Closed in the default model.
- Na+ [cytosol] + O-acetylcarnitine [cytosol] <-> Na+ [extracellular] + O-acetylcarnitine [extracellular]. Transport of O-Acetylcarnitine, encoded by SLC22A5.
- O-acetylcarnitine [extracellular] -> O-acetylcarnitine [cytosol]. Transport of Acetyl Carnitine, no gene assigned. Closed in the default model.
- 4,8-dimethylnonanoylcarnitine [peroxisome] -> 4,8-dimethylnonanoylcarnitine [cytosol]. Transport of Dimethylnonanoylcarnitine from Peroxisomes to Cytosol, encoded by SLC25A20. Closed in the default model.
- (4Z,7Z,10Z,13Z,16Z)-docosapentaenoyl-CoA [cytosol] + ATP [cytosol] + H2O [cytosol] -> (4Z,7Z,10Z,13Z,16Z)-docosapentaenoyl-CoA [peroxisome] + ADP [cytosol] + H+ [cytosol] + Pi [cytosol]. Transport of Docosapentenoylcoa into Peroxisomes., encoded by ABCD1 and ABCD2. PMID 18854420.
- ATP [cytosol] + H2O [cytosol] + 13-Docosenoyl Coenzyme A [cytosol] -> ADP [cytosol] + H+ [cytosol] + Pi [cytosol] + 13-Docosenoyl Coenzyme A [peroxisome]. Transport of 13-Docosenoylcoa into Peroxisomes, encoded by ABCD1 and ABCD2. PMID 18854420.
- ATP [cytosol] + docosanoyl-CoA [cytosol] + H2O [cytosol] -> ADP [cytosol] + docosanoyl-CoA [peroxisome] + H+ [cytosol] + Pi [cytosol]. Transport of Behenoylcoa into Peroxisomes, encoded by ABCD1 and ABCD2. PMID 18854420.
- (15Z)-tetracosenoyl-CoA [cytosol] + ATP [cytosol] + H2O [cytosol] -> (15Z)-tetracosenoyl-CoA [peroxisome] + ADP [cytosol] + H+ [cytosol] + Pi [cytosol]. Transport of Nervonylcoa into Peroxisomes, encoded by ABCD1 and ABCD2. PMID 18854420.
- ATP [cytosol] + H2O [cytosol] + phytanoyl-CoA [cytosol] -> ADP [cytosol] + H+ [cytosol] + phytanoyl-CoA [peroxisome] + Pi [cytosol]. Transport of Phytanoylcoa from Cytosol to Peroxisomes., encoded by ABCD3. PMID 11356164. Closed in the default model.
- (6Z,9Z,12Z,15Z)-octadecatetraenoyl-CoA [cytosol] + ATP [cytosol] + H2O [cytosol] -> ADP [cytosol] + H+ [cytosol] + Pi [cytosol] + (6Z,9Z,12Z,15Z)-octadecatetraenoyl-CoA [peroxisome]. Transport of Stearidonylcoa into Peroxisomes., encoded by ABCD1.
- H+ [extracellular] + D-alanyl-D-alanine [extracellular] -> H+ [cytosol] + D-alanyl-D-alanine [cytosol]. Transport of Alanylalanine by the Apical Pept1 Amino Acid Transporters, encoded by SLC15A1. PMID 7858848, 14965252, 14977407, 10330047. Closed in the default model.
- H+ [extracellular] + carnosine [extracellular] -> carnosine [cytosol] + H+ [cytosol]. Transport of L-Carnosine by the Apical Pept1 Amino Acid Transporters, encoded by SLC15A1. PMID 7858848, 14965252, 14977407, 10330047. Closed in the default model.
- carnosine [extracellular] <-> carnosine [cytosol]. Transport of Carnosine, no gene assigned.
- Glycyl-Glycine [extracellular] -> Glycyl-Glycine [cytosol]. Transport of Glycyl-Glycine by the Apical Pept1 Amino Acid Transporters, encoded by SLC15A1. PMID 7858848, 14965252, 14977407, 10330047. Closed in the default model.
- H2O + Glycyl-Glycine -> 2 glycine in the cytosol. Hydrolysis of Glycylycine for Uptake, encoded by CNDP2 or CNDP1. PMID 6993048, 4652039, 4919261, 20178671, 12473676. Closed in the default model.
- H+ [extracellular] + Glycyl-Phenylalanine [extracellular] -> H+ [cytosol] + Glycyl-Phenylalanine [cytosol]. Transport of Glycylphenylalanine by the Apical Pept1 Amino Acid Transporters, encoded by SLC15A1. PMID 7858848, 14965252, 14977407, 10330047. Closed in the default model.
- H+ [extracellular] + Glycylsarcosine [extracellular] -> H+ [cytosol] + Glycylsarcosine [cytosol]. Transport of Glycylsarcosine by the Apical Pept1 Amino Acid Transporters, encoded by SLC15A1. PMID 7858848, 14965252, 14977407, 10330047.
- H+ [lysosome] + histidine [lysosome] -> H+ [cytosol] + histidine [cytosol]. Transport of L-Histidine by Hpt3 Or Hpt4 Peptide Transporters, encoded by SLC15A3 or SLC15A4. PMID 16289537, 12905028, 17681807.
- H+ [extracellular] + Leucyl-Glycine [extracellular] -> H+ [cytosol] + Leucyl-Glycine [cytosol]. Transport of Leucylglycine by the Apical Pept1 Amino Acid Transporters, encoded by SLC15A1. PMID 7858848, 14965252, 14977407, 10330047. Closed in the default model.
- H2O + Leucyl-Glycine -> glycine + leucine in the cytosol. Hydrolysis of Leucylglycine, no gene assigned. Closed in the default model.
- alpha-tocopherol [cytosol] + ATP [cytosol] + H2O [cytosol] -> ADP [cytosol] + alpha-tocopherol [extracellular] + H+ [cytosol] + Pi [cytosol]. Efflux of Alpha-Tocopherol into the Lyphatics in Chylomicrons, encoded by ABCA1. PMID 15213020, 17320165. Closed in the default model.
- D-3-amino-isobutanoate [cytosol] <-> D-3-amino-isobutanoate [mitochondria]. Transport of 3Aib_D into Mitochondria, no gene assigned.
- SAH [mitochondria] <-> SAH [cytosol]. Diffusion of S-Adenosyl-L-Homocysteine, no gene assigned. PMID 8283303.
- ubiquinone [extracellular] <-> ubiquinone [cytosol]. Transport of Q10, no gene assigned.
- dATP [cytosol] -> dATP [mitochondria]. Transport of dATP into Mitochondria, no gene assigned. PMID 16816105, 17403938. Closed in the default model.
- dCTP [cytosol] -> dCTP [mitochondria]. Transport of dCTP into Mitochondria, no gene assigned. PMID 16816105, 17403938. Closed in the default model.
- dGTP [cytosol] -> dGTP [mitochondria]. Transport of dGTP into Mitochondria, no gene assigned. PMID 16816105, 17403938. Closed in the default model.
- DHAP [mitochondria] -> DHAP [cytosol]. Transport of Dihydroxyacetone Phosphate into Cytosol, no gene assigned.
- DHAP [cytosol] -> DHAP [peroxisome]. MAR04393, no gene assigned. PMID 17045662. Closed in the default model.
- dTTP [cytosol] -> dTTP [mitochondria]. Transport of dTTP into Mitochondria, no gene assigned. PMID 16816105, 17403938. Closed in the default model.
- H2O + FMN -> Pi + riboflavin in the extracellular. Acid Phosphatase (FMN), Extracellular, encoded by ACP1 or ALPI. Closed in the default model.
- riboflavin [cytosol] <-> riboflavin [extracellular]. MAR06505, no gene assigned.
- ATP [cytosol] + H2O [cytosol] + riboflavin [extracellular] -> ADP [cytosol] + H+ [cytosol] + Pi [cytosol] + riboflavin [cytosol]. MAR08730, encoded by SLC52A3. Closed in the default model.
- ATP [cytosol] + H2O [cytosol] + riboflavin [cytosol] -> ADP [cytosol] + H+ [cytosol] + Pi [cytosol] + riboflavin [extracellular]. Secretion of Riboflavin, encoded by SLC52A1 or SLC52A2. PMID 21854757, 20463145. Closed in the default model.
- H+ [cytosol] + K+ [extracellular] -> H+ [extracellular] + K+ [cytosol]. K Transport, no gene assigned. Closed in the default model.
- malate [peroxisome] -> malate [cytosol]. Transport Reaction for Malate, no gene assigned. PMID 17173541. Closed in the default model.
- NAD+ [cytosol] -> NAD+ [mitochondria]. Transport of NAD into Mitochondria, no gene assigned. Closed in the default model.
- H2O + pantetheine -> pantothenate + cysteamine in the extracellular. (R)-Pantetheine Amidohydrolase, no gene assigned. Closed in the default model.
- O2 + cysteamine -> H+ + hypotaurine in the extracellular. Cysteamine:Oxygen Oxidoreductase, Extracellular, no gene assigned. Closed in the default model.
- Na+ [extracellular] + pantothenate [extracellular] -> Na+ [cytosol] + pantothenate [cytosol]. MAR04721, encoded by SLC5A6. PMID 10334869, 12603856, 17024033, 9516450.
- pantothenate [cytosol] -> pantothenate [extracellular]. Release of Pantothenate, no gene assigned. PMID 21749321.
- ATP [cytosol] + H2O [cytosol] + 2 Na+ [extracellular] + pantothenate [extracellular] -> ADP [cytosol] + H+ [cytosol] + 2 Na+ [cytosol] + pantothenate [cytosol] + Pi [cytosol]. MAR08930, encoded by SLC5A6.
- 2 Na+ [extracellular] + pantothenate [extracellular] -> 2 Na+ [cytosol] + pantothenate [cytosol]. MAR09607, encoded by SLC5A6.
- ATP [cytosol] + H2O [cytosol] + Na+ [extracellular] + pantothenate [extracellular] -> ADP [cytosol] + H+ [cytosol] + Na+ [cytosol] + pantothenate [cytosol] + Pi [cytosol]. Pantothenate Sodium Symporter Ii, encoded by SLC5A6. PMID 10329687, 10334869, 12646417, 15561972, 9516450.
- pantothenate [extracellular] -> pantothenate [cytosol]. Transport of (R)-Pantothenate, no gene assigned. Closed in the default model.
- PPi [cytosol] -> PPi [mitochondria]. Diphopshate Transporter, Mitochondrial, no gene assigned. Closed in the default model.
- ATP + H+ + phosphopantetheine -> PPi + dephospho-CoA in the extracellular. Phosphopantetheine Adenylyltransferase, Extracellular, no gene assigned. Closed in the default model.
- ubiquinol [cytosol] <-> ubiquinol [extracellular]. Transport of Ubiquinol into Lymph, no gene assigned. PMID 17482886.
- S-Sulfo-L-Cysteine [cytosol] -> S-Sulfo-L-Cysteine [extracellular]. Secretion of Sulfocysteine into Extracellular Space, no gene assigned. PMID 2621485. Closed in the default model.
- ubiquinol [mitochondria] <-> ubiquinol [cytosol]. Transport of Ubiquinol into Cytosol, no gene assigned.
- ubiquinone [cytosol] -> ubiquinone [mitochondria]. Transport of Ubiquinone into Mitochondria, no gene assigned. Closed in the default model.
- 4-hydroxyphenylpyruvate [extracellular] <-> 4-hydroxyphenylpyruvate [cytosol]. Transport of 3- (4-Hydroxyphenyl)Pyruvate, no gene assigned.
- 4-hydroxyphenylpyruvate [cytosol] + H+ [cytosol] -> 4-hydroxyphenylpyruvate [mitochondria] + H+ [mitochondria]. MAR06781, no gene assigned. Closed in the default model.
- 3-methyl-2-oxobutyrate [extracellular] <-> 3-methyl-2-oxobutyrate [cytosol]. Transport of 3-Methyl-2-Oxobutanoate, no gene assigned.
- 3-methyl-2-oxobutyrate [cytosol] <-> 3-methyl-2-oxobutyrate [mitochondria]. MAR03746, no gene assigned.
- 3-methyl-2-oxobutyrate [cytosol] + H+ [cytosol] -> 3-methyl-2-oxobutyrate [mitochondria] + H+ [mitochondria]. 3-Methyl-2-Oxobutanoate Mitochondrial Transport via Proton Symport, no gene assigned. PMID 8428987. Closed in the default model.
- 2-oxo-3-methylvalerate [extracellular] <-> 2-oxo-3-methylvalerate [cytosol]. Transport of 3-Methyl-2-Oxopentanoate, no gene assigned.
- 2-oxo-3-methylvalerate [cytosol] + H+ [cytosol] -> 2-oxo-3-methylvalerate [mitochondria] + H+ [mitochondria]. MAR08093, no gene assigned.
- 4-methyl-2-oxopentanoate [extracellular] <-> 4-methyl-2-oxopentanoate [cytosol]. Transport of 4-Methyl-2-Oxopentanoate, no gene assigned.
- 4-methyl-2-oxopentanoate [cytosol] + H+ [cytosol] -> 4-methyl-2-oxopentanoate [mitochondria] + H+ [mitochondria]. MAR08099, no gene assigned.
- 5-methylthioadenosine [extracellular] <-> 5-methylthioadenosine [cytosol]. Transport of 5-S-Methyl-5-Thioadenosine, no gene assigned.
- 2 Na+ [extracellular] + 5-oxoproline [extracellular] <-> 5-oxoproline [cytosol] + 2 Na+ [cytosol]. Transport of 5-Oxoprolinate, no gene assigned.
- SAH [extracellular] -> SAH [cytosol]. Transport of S-Adenosyl-L-Homocysteine, no gene assigned. Closed in the default model.
- AICAR [extracellular] -> AICAR [cytosol]. Transport of 5-Amino-1- (5-Phospho-D-Ribosyl)Imidazole-4-Carboxamide (EC 1.1.1.44), no gene assigned. Closed in the default model.
- anthranilate [extracellular] <-> anthranilate [cytosol]. Transport of Anthranilate, no gene assigned.
- N-carbamoyl-L-aspartate [extracellular] -> N-carbamoyl-L-aspartate [cytosol]. Transport of N-Carbamoyl-L-Aspartate, no gene assigned. Closed in the default model.
- Na+ [extracellular] + glyceraldehyde [extracellular] <-> glyceraldehyde [cytosol] + Na+ [cytosol]. Transport of Glyceraldehyde, no gene assigned.
- H+ [extracellular] + 3-ureidopropionate [extracellular] -> 3-ureidopropionate [cytosol] + H+ [cytosol]. Transport of 3-Ureidopropionate, no gene assigned. Closed in the default model.
- 3-ureidopropionate [extracellular] -> 3-ureidopropionate [cytosol]. Transport of 3-Ureidopropionate, no gene assigned. Closed in the default model.
- 3-hydroxyanthranilate [extracellular] <-> 3-hydroxyanthranilate [cytosol]. Transport of 3-Hydroxyanthranilate, no gene assigned.
- 2-phospho-D-glycerate [extracellular] <-> 2-phospho-D-glycerate [cytosol]. Transport of 2-Phospho-D-Glycerate, no gene assigned.
- phosphocholine [extracellular] <-> phosphocholine [cytosol]. Transport of Choline Phosphate, no gene assigned.
- phosphocholine [cytosol] <-> phosphocholine [lysosome]. MAR08244, no gene assigned.
- phosphocholine [cytosol] -> phosphocholine [Golgi apparatus]. MAR08243, no gene assigned. Closed in the default model.
- phosphocholine [cytosol] -> phosphocholine [nucleus]. Choline Phosphate Intracellular Transport, no gene assigned. Closed in the default model.
- L-cystathionine [extracellular] <-> L-cystathionine [cytosol]. Transport of Cystine, no gene assigned.
- dCMP [extracellular] -> dCMP [cytosol]. Transport of dCMP, no gene assigned. Closed in the default model.
- dCMP [mitochondria] <-> dCMP [cytosol]. DCMPtm, no gene assigned.
- DHAP [extracellular] -> DHAP [cytosol]. Transport of Dihydroxyacetone Phosphate, no gene assigned. Closed in the default model.
- dimethylglycine [extracellular] <-> dimethylglycine [cytosol]. Transport of Dimethylglycine, no gene assigned.
- dimethylglycine [cytosol] -> dimethylglycine [mitochondria]. MAR08438, no gene assigned. Closed in the default model.
- fumarate [extracellular] <-> fumarate [cytosol]. Transport of Fumarate, no gene assigned.
- fumarate [cytosol] + Pi [mitochondria] -> fumarate [mitochondria] + Pi [cytosol]. MAR03971, encoded by SLC25A10.
- sn-glycerol-3-PC [extracellular] <-> sn-glycerol-3-PC [cytosol]. Transport of Glycerophosphocholine, no gene assigned.
- glucuronate [extracellular] <-> glucuronate [cytosol]. Transport of D-Glucuronate, no gene assigned.
- glucuronate [cytosol] + H+ [cytosol] <-> glucuronate [lysosome] + H+ [lysosome]. MAR08887, encoded by SLC17A5.
- glucuronate [cytosol] -> glucuronate [endoplasmic reticulum]. MAR08886, no gene assigned. Closed in the default model.
- xanthine [extracellular] <-> xanthine [cytosol]. Transport of Xanthine, no gene assigned.
- xanthine [cytosol] -> xanthine [peroxisome]. MAR04647, no gene assigned. Closed in the default model.
- xanthosine-5-phosphate [extracellular] -> xanthosine-5-phosphate [cytosol]. Transport of XMP, no gene assigned. Closed in the default model.
- xanthosine [extracellular] <-> xanthosine [cytosol]. Transport of Xanthosine, no gene assigned.
- 3-phospho-D-glycerate [extracellular] <-> 3-phospho-D-glycerate [cytosol]. Transport of 3-Phospho-D-Glycerate, no gene assigned.
- 3-phospho-D-glycerate [cytosol] -> 3-phospho-D-glycerate [mitochondria]. MAR04367, no gene assigned. PMID 4358819. Closed in the default model.
- UDP-glucuronate [extracellular] <-> UDP-glucuronate [cytosol]. Transport of UDP-Glucuronate, no gene assigned.
- UDP-glucuronate [cytosol] + UDP-N-acetylglucosamine [cytosol] -> 2 H+ [cytosol] + hyaluronan biosynthesis, precursor 1 [extracellular] + 2 UDP [cytosol]. MAR07568 (EC 2.4.1.212), encoded by HAS3 or HAS1 or HAS2. Closed in the default model.
- hyaluronan biosynthesis, precursor 1 [extracellular] + UDP-glucuronate [cytosol] + UDP-N-acetylglucosamine [cytosol] -> 2 H+ [cytosol] + hyaluronate [extracellular] + 2 UDP [cytosol]. MAR07569 (EC 2.4.1.212), encoded by HAS3 or HAS1 or HAS2. Closed in the default model.
- hyaluronate [extracellular] -> hyaluronate [lysosome]. MAR07570, no gene assigned.
- UDP-glucuronate [cytosol] -> UDP-glucuronate [endoplasmic reticulum]. MAR04123, no gene assigned. PMID 16611737, 18307097. Closed in the default model.
- IMP [extracellular] <-> IMP [cytosol]. Transport of IMP, no gene assigned.
- sn-glycerol-3-phosphate [extracellular] <-> sn-glycerol-3-phosphate [cytosol]. Transport of Glycerophosphoric Acid, no gene assigned.
- Pi [mitochondria] + sn-glycerol-3-phosphate [cytosol] -> Pi [cytosol] + sn-glycerol-3-phosphate [mitochondria]. MAR06389, encoded by SLC37A1. PMID 12811562.
- sn-glycerol-3-phosphate [cytosol] -> sn-glycerol-3-phosphate [mitochondria]. MAR08891, no gene assigned. Closed in the default model.
- sn-glycerol-3-phosphate [cytosol] -> sn-glycerol-3-phosphate [peroxisome]. MAR05414, no gene assigned. PMID 17045662. Closed in the default model.

Subsystem: Transport reactions